Path2Models BMID000000141726: Pantothenate and CoA biosynthesis
Organism: Bacteroides thetaiotaomicron (strain ATCC 29148 / DSM 2079 / NCTC 10582 / E50 / VPI-5482)
21 reactions and 28 genes.
The model assigns no subsystems; reactions are grouped by the KEGG pathway of their KEGG reaction, so a group may be only a fragment of its pathway. Arrows are two-way because the pipeline did not curate directions.

reaction | equation | compartment | EC | gene rule | PMID
MNXR392_i: pyruvate:pyruvate acetaldehydetransferase (decarboxylating) | H(+) + 2 pyruvate <=> CO(2) + 2-acetyllactate | intracellular | 2.2.1.6, 4.1.3.18 | BT_2076 or BT_2077 or MetaCyc_GJXV_2116_MONOMER or MetaCyc_GJXV_2117_MONOMER | -
MNXR3145_i: 2,3-Dihydroxy-3-methylbutanoate:NADP+ oxidoreductase (isomerizing) | H(+) + 2-acetyllactate + NADPH <=> NADP(+) + 2,3-dihydroxy-3-methylbutanoate | intracellular | 1.1.1.86 | BT_2074 or MetaCyc_GJXV_2114_MONOMER | -
MNXR1535_i: 2,3-Dihydroxy-3-methylbutanoate hydro-lyase | 2,3-dihydroxy-3-methylbutanoate <=> H2O + 3-methyl-2-oxobutanoate | intracellular | 4.2.1.9 | BT_2078 or MetaCyc_GJXV_2118_MONOMER | -
MNXR32586_i: L-Valine:2-oxoglutarate aminotransferase | 3-methyl-2-oxobutanoate + L-glutamate <=> L-valine zwitterion + 2-oxoglutarate | intracellular | 2.6.1.42, 2.6.1.6 | BT_3892 or MetaCyc_GJXV_3968_MONOMER | -
MNXR3626_i: 5,10-Methylenetetrahydrofolate:3-methyl-2-oxobutanoate hydroxymethyltransferase | (6R)-5,10-methylenetetrahydrofolate + H2O + 3-methyl-2-oxobutanoate <=> (6S)-5,6,7,8-tetrahydrofolate + 2-dehydropantoate | intracellular | 2.1.2.11 | BT_0698 or MetaCyc_GJXV_706_MONOMER | -
MNXR1788_i: (R)-Pantoate:NADP+ 2-oxidoreductase | H(+) + NADPH + 2-dehydropantoate <=> NADP(+) + (R)-pantoate | intracellular | 1.1.1.169 | MetaCyc_GJXV_3181_MONOMER | -
MNXR1810_i: 5,6-Dihydrouracil:NADP+ oxidoreductase | H(+) + uracil + NADPH <=> NADP(+) + 5,6-dihydrouracil | intracellular | 1.3.1.1, 1.3.1.2 | - | -
MNXR1580_i: 5,6-Dihydrouracil amidohydrolase | H2O + 5,6-dihydrouracil <=> H(+) + N-carbamoyl-beta-alaninate | intracellular | 3.5.2.2 | MetaCyc_GJXV_251_MONOMER | -
MNXR5290_i: N-Carbamoyl-beta-alanine amidohydrolase | 2 H(+) + H2O + N-carbamoyl-beta-alaninate <=> CO(2) + beta-alanine zwitterion + NH4(+) | intracellular | 3.5.1.6 | MetaCyc_GJXV_888_MONOMER | -
MNXR4088_i: (R)-Pantoate:beta-alanine ligase (AMP-forming) | H(+) + diphosphate(3-) + AMP + (R)-pantothenate <=> beta-alanine zwitterion + ATP + (R)-pantoate | intracellular | 6.3.2.1 | BT_4308 or MetaCyc_GJXV_4388_MONOMER | -
MNXR855_i: L-aspartate 1-carboxy-lyase (beta-alanine-forming) | H(+) + L-aspartate(1-) <=> CO(2) + beta-alanine zwitterion | intracellular | 4.1.1.11, 4.1.1.15 | BT_2570 or BT_4309 or MetaCyc_GJXV_4389_MONOMER | -
MNXR6078_i: Pantothenate amidohydrolase | H2O + (R)-pantothenate <=> beta-alanine zwitterion + (R)-pantoate | intracellular | 3.5.1.22 | BT_4308 | -
MNXR4382_i: N-[(R)-4'-Phosphopantothenoyl]-L-cysteine carboxy-lyase | H(+) + N-[(R)-4-phosphonatopantothenoyl]-L-cysteinate <=> CO(2) + D-pantetheine 4'-phosphate | intracellular | 4.1.1.36 | BT_1362 or MetaCyc_GJXV_1389_MONOMER | -
MNXR5843_i: ATP:pantothenate 4'-phosphotransferase | H(+) + D-pantetheine 4'-phosphate + ADP <=> pantetheine + ATP | intracellular | 2.7.1.33, 2.7.1.34 | BT_4366 | -
MNXR4514_i: ATP:pantetheine-4'-phosphate adenylyltransferase | H(+) + ATP + D-pantetheine 4'-phosphate <=> diphosphate(3-) + 3'-dephospho-CoA(2-) | intracellular | 2.7.7.3 | BT_3034 or MetaCyc_GJXV_3098_MONOMER | -
MNXR1772_i: ATP:dephospho-CoA 3'-phosphotransferase | H(+) + CoA + ADP <=> ATP + 3'-dephospho-CoA(2-) | intracellular | 2.7.1.24 | BT_4594 or MetaCyc_GJXV_4676_MONOMER | -
MNXR1773_i: Dephospho-CoA nucleotidohydrolase | H2O + 3'-dephospho-CoA(2-) <=> 2 H(+) + AMP + D-pantetheine 4'-phosphate | intracellular | 3.6.1.9 | BT_3034 | -
MNXR4401_i: (R)-4'-Phosphopantothenate:L-cysteine ligase | H(+) + diphosphate(3-) + AMP + N-[(R)-4-phosphonatopantothenoyl]-L-cysteinate <=> ATP + (R)-4'-phosphopantothenate + L-cysteine zwitterion | intracellular | 6.3.2.5 | BT_1362 | -
MNXR4400_i: (R)-4'-Phosphopantothenate:L-cysteine ligase | (R)-4'-phosphopantothenate + L-cysteine zwitterion + CTP(3-) <=> H(+) + diphosphate(3-) + CMP + N-[(R)-4-phosphonatopantothenoyl]-L-cysteinate | intracellular | 6.3.2.5 | BT_1362 or MetaCyc_GJXV_1389_MONOMER | -
MNXR15661_i: ATP:pantothenate 4'-phosphotransferase | H(+) + N-[(R)-4-phosphonatopantothenoyl]-L-cysteinate + ADP <=> ATP + N-[(R)-pantothenoyl]-L-cysteinate | intracellular | 2.7.1.33 | BT_4366 | -
MNXR4362_i: ATP:pantothenate 4'-phosphotransferase | H(+) + (R)-4'-phosphopantothenate + ADP <=> ATP + (R)-pantothenate | intracellular | 2.7.1.33 | BT_4366 or MetaCyc_GJXV_4446_MONOMER | -